One subsystem of AGORA2 Salmonella enterica subsp enterica serovar Typhimurium str STm2, a genome-scale metabolic model of Salmonella enterica subsp enterica serovar Typhimurium str STm2, version 2.01: 7 reactions and 12 genes.

reaction | equation | compartment | EC | gene rule | PMID
Carnityl-CoA dehydratse | L-Carnitinyl-CoA <-> crotonobetainyl-CoA + Water | cytosol | 4.2.1.149 | B572_RS13855 or WP_000004385.1 | -
2,3-dihydroxybenzoate adenylate synthase | 2,3-Dihydroxybenzoate + ATP + proton -> (2,3-Dihydroxybenzoyl)adenylate + Diphosphate | cytosol | 2.7.7.58 | B572_RS00835 or (WP_001236063.1 or WP_000679040.1) | -
Protein arginine iminohydrolase | L-Arginyl-Protein + Water + proton <-> Ammonium + Protein L-citrulline | cytosol | - | B572_RS01250 | -
NADPH protein-disulfide oxidoreductase | Nicotinamide adenine dinucleotide phosphate + Protein dithiol <-> proton + Nicotinamide adenine dinucleotide phosphate - reduced + Protein disulfide | cytosol | - | B572_RS17600 | -
Tricarballylate oxidase | Ubiquinone-8 + Tricarballylate -> cis-Aconitate + Ubiquinol-8 | cytosol | - | B572_RS00335 and B572_RS00330 | -
triphosphoribosyl-dephospho-CoA synthase | ATP + Dephospho-CoA + proton <-> Adenine + 2-(5-triphosphoribosyl)-3-dephospho-CoA | cytosol | - | WP_000706208.1 or B572_RS23260 | -
Peptide-methionine thioredoxin-disulfide S-oxidoreductase | Water + Peptide-L-methionine + Oxidized thioredoxin <-> Peptide-L-methionine (R)-S-oxide + Reduced thioredoxin | cytosol | - | B572_RS10670 | -

Genes: B572_RS13855, WP_000004385.1, B572_RS00835, WP_001236063.1, WP_000679040.1, B572_RS01250, B572_RS17600, B572_RS00335, B572_RS00330, WP_000706208.1, B572_RS23260, B572_RS10670

Subsystem: Others